One subsystem of AGORA2 Enterococcus faecium E4215, a genome-scale metabolic model of Enterococcus faecium E4215, version 2.01: 10 reactions and 13 genes.

1. 1,4-beta-D-Glucan glucohydrolase, EC 3.2.1.21
   cellobiose + Water => 2 D-glucose  (cytosol)
   Genes: OKY_RS14100 or OKY_RS11030 or OKY_RS16725 or OKY_RS08735

2. beta-glucosidase (methyl-alpha-D-glucoside), EC 3.2.1.21
   Water + alpha-Methyl-D-glucoside <=> D-glucose + methanol  (cytosol)
   Genes: OKY_RS11030 or OKY_RS14100 or OKY_RS08735 or OKY_RS16725

3. beta-glucosidase, EC 3.2.1.21
   Water + beta-Methylglucoside <=> D-glucose + methanol  (cytosol)
   Genes: OKY_RS11030 or OKY_RS14100 or OKY_RS08735 or OKY_RS16725

4. Maltose phosphorylase, EC 2.4.1.8
   Maltose + hydrogenphosphate <=> beta D-Glucose 1-phosphate + D-glucose  (cytosol)
   Genes: (OKY_RS17895 or OKY_RS11315 or OKY_RS19165 or OKY_RS16290) and (OKY_RS16290 or OKY_RS19165 or OKY_RS11315 or OKY_RS17895)

5. alpha,alpha-Trehalose:orthophosphate beta-D-glucosyltransferase, EC 2.4.1.64
   hydrogenphosphate + Trehalose <=> beta D-Glucose 1-phosphate + D-glucose  (cytosol)
   Genes: (OKY_RS19165 or OKY_RS16290 or OKY_RS17895 or OKY_RS11315) and (OKY_RS16290 or OKY_RS19165 or OKY_RS11315 or OKY_RS17895)

6. beta-fructofuranosidase, EC 3.2.1.26
   Water + Sucrose 6-phosphate => D-Fructose + D-Glucose 6-phosphate  (cytosol)
   Genes: OKY_RS17465

7. Alpha-Glucosidase, EC 3.2.1.20
   Water + Maltose => 2 D-glucose  (cytosol)
   Genes: OKY_RS12730

8. maltose-6-phosphate hydrolase, EC 3.2.1.122
   Water + Maltose 6-phosphate => D-Glucose 6-phosphate + D-glucose  (cytosol)
   Genes: OKY_RS16600

9. maltose O-acetyltransferase, EC 2.3.1.79
   Acetyl-CoA + Maltose <=> Acetyl-maltose + Coenzyme A  (cytosol)
   Genes: OKY_RS10560

10. trehalose-6-phosphate hydrolase, EC 3.2.1.93
   Water + alpha,alpha-Trehalose 6-phosphate => D-Glucose 6-phosphate + D-glucose  (cytosol)
   Genes: OKY_RS11520

Genes: OKY_RS14100, OKY_RS11030, OKY_RS16725, OKY_RS08735, OKY_RS17465, OKY_RS12730, OKY_RS16600, OKY_RS10560, OKY_RS17895, OKY_RS11315, OKY_RS19165, OKY_RS16290, OKY_RS11520

Subsystem: Starch and sucrose metabolism